# ABC transporters - Mycoplasma capricolum subsp. capripneumoniae 87001
KEGG pathway mcai02010
Organism: Mycoplasma capricolum subsp. capripneumoniae 87001 (Prokaryotes > Bacteria > Mycoplasmatota > Mycoplasma)
Projected from a reference pathway through KEGG orthologs, so not all of it need apply to this organism.
Class: Environmental Information Processing > Membrane transport

Interactions and regulation (reference wiring, genes placed by orthology)
  Key: -> activation, -| inhibition, => induced expression, =| repressed expression, --- binding, -+- dissociation, ..> indirect effect, -/- lost interaction, ... state change.
  Orthophosphate is linked to the complex of MCCG_0567 [pstB] + MCCG_0568 [pstC] + MCCG_0569 [pstS] (relation type not given)
  Orthophosphoric monoester is linked to the complex of MCCG_0835 [phnC]/MCCG_0940 [phnC] + MCCG_0941 [phnE] (relation type not given)
  Spermidine/Putrescine is linked to the complex of MCCG_0249 [potA] + MCCG_0248 [potB] + MCCG_0247 [potC] (relation type not given)
  Maltose/Maltodextrin is linked to MCCG_0533 [msmX] (relation type not given)
  Galactose oligosaccharide/Cyclomaltodextrin/Maltodextrin is linked to the complex of MCCG_0533 [msmX] + MCCG_0211 [ganQ] + MCCG_0209 [ganP] (relation type not given)
  Melibiose/Raffinose/Isomaltotriose is linked to MCCG_0533 [msmX] (relation type not given)
  Mannitol/D-Sorbitol is linked to MCCG_0533 [msmX] (relation type not given)
  Sucrose/Maltose/alpha,alpha-Trehalose is linked to MCCG_0533 [msmX] (relation type not given)
  Oligopeptide is linked to the complex of MCCG_0190 [oppF] + MCCG_0189 [oppD] + MCCG_0136 [oppB] + MCCG_0191 [oppA] (relation type not given)
  Cellobiose is linked to MCCG_0533 [msmX] (relation type not given)
  alpha-1,5-L-Arabinobiose/alpha-1,5-L-Arabinotriose/alpha-1,5-L-Arabinotetraose is linked to MCCG_0533 [msmX] (relation type not given)
  Chitobiose is linked to MCCG_0533 [msmX] (relation type not given)
  D-Glucose/D-Mannose is linked to MCCG_0533 [msmX] (relation type not given)
  Adenosine/Inosine/Uridine is linked to the complex of MCCG_0039 [bmpA] + MCCG_0042 [nupC] + MCCG_0040 [nupA] + MCCG_0041 [nupB] (relation type not given)
  Biotin is linked to the complex of MCCG_0766 [ecfT] + MCCG_0768 [ecfA1] + MCCG_0767 [ecfA2] (relation type not given)

Genes
  MCCG_0567: phosphate ABC transporter ATP-binding protein [K02036; EC 7.3.2.1]
  MCCG_0568: phosphate transport system permease protein [K02037, K02038]
  MCCG_0569: phosphate transport system substrate-binding protein [K02040]
  MCCG_0835: ABC transporter ATP-binding protein [K02041; EC 7.3.2.2]
  MCCG_0940: phosphonate ABC transporter ATP-binding protein [K02041; EC 7.3.2.2]
  MCCG_0941: alkylphosphonate ABC transporter permease [K02042]
  MCCG_0039: basic membrane protein A and related proteins [K07335]
  MCCG_0533: multiple sugar transport system ATP-binding protein [K10112; EC 7.5.2.-]
  MCCG_0190: ABC transporter ATP-binding protein [K10823]
  MCCG_0247: spermidine/putrescine transport system permease protein [K11070]
  MCCG_0248: spermidine/putrescine transport system permease protein [K11071]
  MCCG_0249: spermidine/putrescine ABC transporter ATP-binding protein [K11072; EC 7.6.2.11]
  MCCG_0191: ABC transporter substrate-binding protein [K15580]
  MCCG_0136: oligopeptide transport system permease protein [K15581]
  MCCG_0189: ABC transporter ATP-binding protein [K15583]
  MCCG_0209: arabinogalactan oligomer / maltooligosaccharide transport system permease protein [K15771]
  MCCG_0211: hypothetical protein [K15772]
  MCCG_0766: energy-coupling factor transport system permease protein [K16785]
  MCCG_0768: energy-coupling factor transport system ATP-binding protein [K16786; EC 7.-.-.-]
  MCCG_0767: energy-coupling factor transport system ATP-binding protein [K16787; EC 7.-.-.-]
  MCCG_0041: general nucleoside transport system permease protein [K23535]
  MCCG_0042: general nucleoside transport system permease protein [K23536]
  MCCG_0040: general nucleoside transport system ATP-binding protein [K23537]
